Path2Models BMID000000140551: genome-scale metabolic model of Thermus scotoductus (strain ATCC 700910 / SA-01)
Generated automatically from KEGG and MetaCyc with the SuBliMinaL Toolbox for the Path2Models project (PMID 24180668). The file also holds 1799 placeholder transport steps without genes, one for each metabolite, which are not listed.

The model has 1816 reactions, 3531 metabolites and 1273 genes. Metabolites by compartment: intracellular 1749, extracellular 1749, biomass 33.
The model assigns no subsystems; reactions are grouped by the KEGG pathway of their KEGG reaction, so a group may be only a fragment of its pathway. Arrows are two-way because the pipeline did not curate directions.

Subsystems (reactions, genes):
- Reactions with no subsystem: 744, 467
- Purine metabolism: 82, 117
- Pyrimidine metabolism: 70, 83
- Arginine and proline metabolism: 47, 67
- Fatty acid biosynthesis: 43, 17
- Porphyrin and chlorophyll metabolism: 42, 41
- Glycolysis / Gluconeogenesis: 38, 69
- Pyruvate metabolism: 38, 64
- Glycine, serine and threonine metabolism: 33, 52
- Fatty acid degradation: 32, 22
- Cysteine and methionine metabolism: 32, 38
- Carbon fixation pathways in prokaryotes: 31, 71
- Phenylalanine, tyrosine and tryptophan biosynthesis: 30, 41
- Valine, leucine and isoleucine degradation: 28, 29
- Glyoxylate and dicarboxylate metabolism: 28, 45
- Alanine, aspartate and glutamate metabolism: 28, 50
- Amino sugar and nucleotide sugar metabolism: 27, 40
- Methane metabolism: 26, 62
- Citrate cycle (TCA cycle): 26, 41
- Aminoacyl-tRNA biosynthesis: 26, 52
- Pentose phosphate pathway: 25, 36
- Butanoate metabolism: 25, 42
- Fatty acid elongation: 25, 14
- Valine, leucine and isoleucine biosynthesis: 24, 22
- Phenylalanine metabolism: 24, 31
- Nicotinate and nicotinamide metabolism: 24, 27
- Benzoate degradation: 23, 35
- Galactose metabolism: 22, 16
- One carbon pool by folate: 22, 23
- Carbon fixation in photosynthetic organisms: 21, 34
- Nitrogen metabolism: 21, 24
- Folate biosynthesis: 21, 21
- Lysine biosynthesis: 20, 32
- Pantothenate and CoA biosynthesis: 20, 26
- Terpenoid backbone biosynthesis: 19, 22
- Tyrosine metabolism: 17, 14
- Glycerophospholipid metabolism: 17, 17
- Ubiquinone and other terpenoid-quinone biosynthesis: 16, 11
- Thiamine metabolism: 15, 14
- Starch and sucrose metabolism: 14, 21
- Propanoate metabolism: 14, 27
- Peptidoglycan biosynthesis: 14, 20
- Biotin metabolism: 14, 9
- Glutathione metabolism: 13, 11
- Sulfur metabolism: 13, 11
- Fructose and mannose metabolism: 12, 18
- Tryptophan metabolism: 11, 16
- Histidine metabolism: 11, 21
- Dioxin degradation: 11, 11
- Butirosin and neomycin biosynthesis: 11, 4
- Xylene degradation: 10, 13
- alpha-Linolenic acid metabolism: 10, 11
- Toluene degradation: 10, 8
- Riboflavin metabolism: 10, 10
- Biosynthesis of unsaturated fatty acids: 9, 10
- Selenocompound metabolism: 9, 9
- Lysine degradation: 8, 14
- beta-Alanine metabolism: 8, 16
- Glycerolipid metabolism: 8, 14
- Aminobenzoate degradation: 6, 9
- Taurine and hypotaurine metabolism: 6, 11
- D-Glutamine and D-glutamate metabolism: 6, 16
- C5-Branched dibasic acid metabolism: 6, 10
- Steroid degradation: 6, 0
- Inositol phosphate metabolism: 5, 4
- Caprolactam degradation: 5, 5
- Streptomycin biosynthesis: 5, 6
- Cyanoamino acid metabolism: 4, 5
- Geraniol degradation: 4, 3
- Lipoic acid metabolism: 4, 2
- Synthesis and degradation of ketone bodies: 3, 5
- Glucosinolate biosynthesis: 3, 2
- Chlorocyclohexane and chlorobenzene degradation: 3, 4
- Pentose and glucuronate interconversions: 2, 3
- Novobiocin biosynthesis: 2, 5
- Isoquinoline alkaloid biosynthesis: 2, 3
- Tropane, piperidine and pyridine alkaloid biosynthesis: 2, 3
- D-Alanine metabolism: 2, 4
- Chloroalkane and chloroalkene degradation: 2, 1
- Ethylbenzene degradation: 2, 2
- Vitamin B6 metabolism: 2, 3
- Limonene and pinene degradation: 2, 1
- Styrene degradation: 2, 3
- Arachidonic acid metabolism: 2, 2
- Benzoxazinoid biosynthesis: 1, 3
- Polyketide sugar unit biosynthesis: 1, 2
- Tetracycline biosynthesis: 1, 4
- Aflatoxin biosynthesis: 1, 4
- Zeatin biosynthesis: 1, 1
- Penicillin and cephalosporin biosynthesis: 1, 2
- Biosynthesis of ansamycins: 1, 1
- Atrazine degradation: 1, 1
- Linoleic acid metabolism: 1, 1
- Ascorbate and aldarate metabolism: 1, 1
- Polycyclic aromatic hydrocarbon degradation: 1, 0
- Phenylpropanoid biosynthesis: 1, 1
- Retinol metabolism: 1, 2
- Sesquiterpenoid and triterpenoid biosynthesis: 1, 0
- Insect hormone biosynthesis: 1, 0

Biomass reaction BIOMASS_REACTION: glycine + L-tyrosine zwitterion + L-aspartate(1-) + L-lysinium(1+) + L-threonine zwitterion + L-isoleucine zwitterion + L-leucine zwitterion + L-valine zwitterion + L-argininium(1+) + L-asparagine zwitterion + glutamate(1-) + L-glutamine zwitterion + L-proline + L-histidine zwitterion + L-alanine zwitterion + L-serine + L-cysteine zwitterion + L-methionine zwitterion + L-phenylalanine + L-tryptophan zwitterion + AMP + GMP(3-) + CMP + UMP(2-) + dAMP + dGMP(2-) + dCMP(2-) + dTMP + glycogen + ATP => ADP + phosphate + biomass